Roseibacterium-elongatum (paromita98/RECONSTRUCTION-OF-GENOME-SCALE-METABOLIC-MODEL): C4 photosynthetic carbon assimilation cycle, NADP-ME type
Organism: Roseicyclus elongatus
6 reactions and 10 genes.

1. carbonate hydro-lyase (carbon-dioxide-forming) (rxn00102_c0), EC 4.2.1.1
   H+ + H2CO3 <-> H2O + CO2  (cytosol)
   Genes: NZ_CP004372_1_155783_154467 and (NZ_CP004372_1_160980_160054 or NZ_CP004372_1_16358_15486) and (NZ_CP004372_1_172211_171033 or NZ_CP004372_1_22483_20753)

2. (S)-Malate:NADP+ oxidoreductase(oxaloacetate-decarboxylating) (rxn00161_c0), EC 1.1.1.40
   NADP + L-Malate -> CO2 + Pyruvate + NADPH  (cytosol)
   Genes: NZ_CP004372_1_1037305_1036064 or NZ_CP004372_1_3520757_3519615

3. ATP:pyruvate,phosphate phosphotransferase (rxn00151_c0), EC 2.7.9.1
   Phosphate + Pyruvate + ATP -> PPi + 2 H+ + AMP + Phosphoenolpyruvate  (cytosol)
   Genes: NZ_CP004372_1_3266392_3263984

4. phosphate:oxaloacetate carboxy-lyase (adding phosphate;phosphoenolpyruvate-forming) (rxn00251_c0), EC 4.1.1.31
   H2O + CO2 + Phosphoenolpyruvate -> Phosphate + H+ + Oxaloacetate  (cytosol)
   Genes: NZ_CP004372_1_3031304_3028776

5. oxaloacetate carboxy-lyase (pyruvate-forming) (rxn00162_c0), EC 1.1.1.40
   H+ + Oxaloacetate -> CO2 + Pyruvate  (cytosol)
   Genes: NZ_CP004372_1_3317902_3321339 or NZ_CP004372_1_1037305_1036064 or NZ_CP004372_1_3520757_3519615

6. (S)-Malate:NADP+ oxidoreductase (rxn00249_c0), EC 1.1.1.82
   NADP + L-Malate <-> H+ + NADPH + Oxaloacetate  (cytosol)